L_rhamnosus_GG (BioSystemsUM/lab_models): Folate Metabolism
Organism: an organism or community that the file does not name
8 reactions and 10 genes.
The model file names no subsystems; reactions are grouped by the subsystem or pathway that their identifiers have in BiGG, VMH, KEGG or MetaCyc, so a group may be only a fragment of its pathway.

1. 5 formyltetrahydrofolate cyclo ligase (FTHFCL_1)
   5-Formyltetrahydrofolate + ATP -> ADP + 5,10-Methenyltetrahydrofolate + Phosphate  (cytoplasm)
   Genes: LG00722

2. Methylenetetrahydrofolate dehydrogenase (NADP) (MTHFD), EC 1.5.1.5
   5,10-Methylenetetrahydrofolate + NADP+ <-> 5,10-Methenyltetrahydrofolate + NADPH  (cytoplasm)
   Genes: LG00808

3. Glycine cleavage system (GLYCL), EC 1.4.4.2, 1.8.1.4, 2.1.2.10
   Glycine + NAD+ + 5,6,7,8-Tetrahydrofolate -> Ammonium + CO2 + 5,10-Methylenetetrahydrofolate + NADH  (cytoplasm)
   Genes: LG02615 or LG00072 or LG00195

4. 5,10-methylenetetrahydrofolate reductase (NADH) (MTHFR2), EC 1.5.1.20
   2 H+ + 5,10-Methylenetetrahydrofolate + NADH -> 5-Methyltetrahydrofolate + NAD+  (cytoplasm)
   Genes: LG00596

5. 5, 10 methylenetetrahydrofolate reductase NADPH (MTHFR3), EC 1.5.1.20
   2 H+ + 5,10-Methylenetetrahydrofolate + NADPH -> 5-Methyltetrahydrofolate + NADP+  (cytoplasm)
   Genes: LG00596

6. Dihydrofolate:NADP+ oxidoreductase One carbon pool by folate / Folate biosynthesis EC:1.5.1.3 (r0514)
   Folate + NADPH -> 7,8-Dihydrofolate + NADP+  (cytoplasm)
   Genes: LG01398

7. Formate tetrahydrofolate ligase (FTHFLi), EC 6.3.4.3
   ATP + Formate + 5,6,7,8-Tetrahydrofolate -> 10-Formyltetrahydrofolate + ADP + Phosphate  (cytoplasm)
   Genes: LG01465

8. TetrahydrofolateL glutamate gamma ligase ADP forming (THFGLUS), EC 6.3.2.17
   10-Formyltetrahydrofolate + ATP + L-Glutamate -> 10-Formyltetrahydrofolyl L-glutamate + ADP + Phosphate  (cytoplasm)
   Genes: LG01102 or LG01102 or LG01262